CoA synthesis in Streptococcus agalactiae CCUG 37740
Subsystem of AGORA2 Streptococcus agalactiae CCUG 37740, a genome-scale metabolic model of Streptococcus agalactiae CCUG 37740, version 2.01. It holds 10 reactions and 9 genes.

reaction | equation | compartment | EC | gene rule | PMID
2 dehydropantoate formaldehyde lyase 3 methyl 2 oxobutanoate forming | 2-Dehydropantoate ⇌ 3-methyl-2-oxobutanoate + formaldehyde | cytosol | - | SAG0063_RS120245 | -
acyl-carrier protein synthase | apoprotein + CoA → acyl carrier protein + H+ + adenosine 3,5-bismonophosphate(4-) | cytosol | 2.7.8.7 | SAG0063_RS113915 | -
2-dehydropantoate 2-reductase | 2-Dehydropantoate + H+ + NADPH → NADP+ + (R)-Pantoate | cytosol | 1.1.1.169 | 1105260.3.478.peg | -
Pantothenate Kinase | ATP + (R)-Pantothenate → D-4-Phosphopantothenate + ADP + H+ | cytosol | 2.7.1.33 | 1105260.3.1883_7.peg | -
Phosphopantothenate-Cysteine Ligase | D-4-Phosphopantothenate + ATP + L-cysteine → N-((R)-4-Phosphopantothenoyl)-L-cysteine + AMP + H+ + Diphosphate | cytosol | 6.3.2.-, 6.3.2.5 | SAG0063_RS117850 | -
Phosphopantothenoylcysteine Decarboxylase | N-((R)-4-Phosphopantothenoyl)-L-cysteine + H+ → CO2 + Pantetheine 4-phosphate | cytosol | 4.1.1.36 | 1105260.3.722.peg | -
Phosphopantetheine Adenylyltransferase (Ec 2.7.7.3) | ATP + H+ + Pantetheine 4-phosphate → Dephospho-CoA + Diphosphate | cytosol | - | 1105260.3.412_15.peg | -
Dephospho Coenzyme A Kinase | ATP + Dephospho-CoA → ADP + CoA + H+ | cytosol | 2.7.1.24 | 1105260.3.1681_12.peg | -
ATP:Pantothenate 4-Phosphotransferase | ATP + pantetheine ⇌ ADP + H+ + Pantetheine 4-phosphate | cytosol | 2.7.1.33 | 1105260.3.1883_7.peg | -
(R)-4-Phosphopantothenate:L-Cysteine Ligase Ec:6.3.2.5 | D-4-Phosphopantothenate + CTP + L-cysteine → N-((R)-4-Phosphopantothenoyl)-L-cysteine + CMP + H+ + Diphosphate | cytosol | 6.3.2.5 | 1105260.3.723.peg | -